One subsystem of SRR9275431.asm1 (Gibbons-Lab/2021_microbiome_course_data), a genome-scale metabolic model of an organism or community that the file does not name: 4 reactions and 2 genes.
The model file names no subsystems; reactions are grouped by the subsystem or pathway that their identifiers have in BiGG, VMH, KEGG or MetaCyc, so a group may be only a fragment of its pathway.

- GDP-D-mannose + H2O + 2 NAD+ -> GDP D mannuronate + 3 H+ + 2 NADH in the cytosol. GDP mannose 6 dehydrogenase, encoded by k141_2_267.
- 5 GDP D mannuronate [cytosol] + H2O [cytosol] -> 5 GDP [cytosol] + 5 H+ [periplasm] + Prealginate KT2440 beta 1 4 linked copolymers of beta D mannuronic acid 5 units [periplasm]. Prealginate biosynthesis from KT2440, no gene assigned.
- 5 Acetyl-CoA [cytosol] + Prealginate KT2440 beta 1 4 linked copolymers of beta D mannuronic acid 5 units [periplasm] -> Alginate 5 units of D mannuronate completelly acetylated [periplasm] + 5 CoA [cytosol]. O Acetylation of Alginate  5 units   acetyl coa dependent, encoded by k141_89_88.
- Alginate 5 units of D mannuronate completelly acetylated [periplasm] -> Alginate 5 units of D mannuronate completelly acetylated [extracellular space]. Alginate secretion  AlgE dependent, no gene assigned.

Genes: k141_89_88, k141_2_267

Subsystem: Alginate biosynthesis